Organism: Homo sapiens

## Associated metabolites
PC(18:4(6Z,9Z,12Z,15Z)/22:6(4Z,7Z,10Z,13E,15E,19Z)-OH(17)); PC(18:4(6Z,9Z,12Z,15Z)/22:6(4Z,7Z,11E,13Z,15E,19Z)-2OH(10S,17)); PC(18:4(6Z,9Z,12Z,15Z)/22:6(4Z,8Z,10Z,13Z,16Z,19Z)-OH(7)); PC(18:4(6Z,9Z,12Z,15Z)/22:6(5Z,7Z,10Z,13Z,16Z,19Z)-OH(4)); PC(18:4(6Z,9Z,12Z,15Z)/22:6(5Z,8E,10Z,13Z,15E,19Z)-2OH(7S, 17S)); PC(18:4(6Z,9Z,12Z,15Z)/5-iso PGF2VI); PC(18:4(6Z,9Z,12Z,15Z)/6 keto-PGF1alpha); PC(18:4(6Z,9Z,12Z,15Z)/LTE4); PC(18:4(6Z,9Z,12Z,15Z)/PGD1); PC(18:4(6Z,9Z,12Z,15Z)/PGD2); PC(18:4(6Z,9Z,12Z,15Z)/PGE1); PC(18:4(6Z,9Z,12Z,15Z)/PGE2); PC(18:4(6Z,9Z,12Z,15Z)/PGF1alpha); PC(18:4(6Z,9Z,12Z,15Z)/PGF2alpha); PC(18:4(6Z,9Z,12Z,15Z)/PGJ2); PC(18:4(6Z,9Z,12Z,15Z)/TXB2); PC(20:0/18:1(12Z)-2OH(9,10)); PC(20:0/18:1(12Z)-O(9S,10R)); PC(20:0/18:1(9Z)-O(12,13)); PC(20:0/18:2(10E,12Z)+=O(9)); PC(20:0/18:2(9Z,11E)+=O(13)); PC(20:0/18:3(10,12,15)-OH(9)); PC(20:0/18:3(9,11,15)-OH(13)); PC(20:0/20:3(5Z,11Z,14Z)-O(8,9)); PC(20:0/20:3(5Z,8Z,11Z)-O(14R,15S)); PC(20:0/20:3(5Z,8Z,14Z)-O(11S,12R)); PC(20:0/20:3(6,8,11)-OH(5)); PC(20:0/20:3(8Z,11Z,14Z)-2OH(5,6)); PC(20:0/20:3(8Z,11Z,14Z)-O(5,6)); PC(20:0/20:4(5E,8Z,12Z,14Z)-OH(11R)); PC(20:0/20:4(5Z,7E,11Z,14Z)-OH(9)); PC(20:0/20:4(5Z,8Z,10E,14Z)-OH(12S)); PC(20:0/20:4(5Z,8Z,11Z,13E)+=O(15)); PC(20:0/20:4(5Z,8Z,11Z,13E)-OH(15S)); PC(20:0/20:4(5Z,8Z,11Z,14Z)-OH(16R)); PC(20:0/20:4(5Z,8Z,11Z,14Z)-OH(17)); PC(20:0/20:4(5Z,8Z,11Z,14Z)-OH(18R)); PC(20:0/20:4(5Z,8Z,11Z,14Z)-OH(19S)); PC(20:0/20:4(5Z,8Z,11Z,14Z)-OH(20)); PC(20:0/20:4(6E,8Z,11Z,13E)-2OH(5S,15S)); PC(20:0/20:4(6E,8Z,11Z,14Z)+=O(5)); PC(20:0/20:4(6E,8Z,11Z,14Z)-OH(5S)); PC(20:0/20:4(6Z,8E,10E,14Z)-2OH(5S,12R)); PC(20:0/20:4(7E,9E,11Z,13E)-3OH(5S,6R,15S)); PC(20:0/20:4(8Z,11Z,14Z,17Z)-2OH(5S,6R)); PC(20:0/20:5(5Z,8Z,10E,14Z,17Z)-OH(12)); PC(20:0/20:5(5Z,8Z,11Z,14Z,16E)-OH(18)); PC(20:0/20:5(5Z,8Z,11Z,14Z,16E)-OH(18R)); PC(20:0/20:5(6E,8Z,11Z,14Z,17Z)-OH(5)); PC(20:0/20:5(7Z,9Z,11E,13E,17Z)-3OH(5,6,15)); PC(20:0/22:5(4Z,7Z,10Z,13Z,19Z)-O(16,17)); PC(20:0/22:6(4Z,7Z,10Z,12E,16Z,19Z)-OH(14)); PC(20:0/22:6(4Z,7Z,10Z,13E,15E,19Z)-OH(17)); PC(20:0/22:6(4Z,7Z,11E,13Z,15E,19Z)-2OH(10S,17)); PC(20:0/22:6(4Z,8Z,10Z,13Z,16Z,19Z)-OH(7)); PC(20:0/22:6(5Z,7Z,10Z,13Z,16Z,19Z)-OH(4)); PC(20:0/22:6(5Z,8E,10Z,13Z,15E,19Z)-2OH(7S, 17S)); PC(20:0/5-iso PGF2VI); PC(20:0/6 keto-PGF1alpha); PC(20:0/LTE4); PC(20:0/PGD1); PC(20:0/PGD2); PC(20:0/PGE1); PC(20:0/PGE2); PC(20:0/PGF1alpha); PC(20:0/PGF2alpha); PC(20:0/PGJ2); PC(20:0/TXB2); PC(20:1(11Z)/18:1(12Z)-2OH(9,10)); PC(20:1(11Z)/18:1(12Z)-O(9S,10R)); PC(20:1(11Z)/18:1(9Z)-O(12,13)); PC(20:1(11Z)/18:2(10E,12Z)+=O(9)); PC(20:1(11Z)/18:2(9Z,11E)+=O(13)); PC(20:1(11Z)/18:3(10,12,15)-OH(9)); PC(20:1(11Z)/18:3(9,11,15)-OH(13)); PC(20:1(11Z)/20:3(5Z,11Z,14Z)-O(8,9)); PC(20:1(11Z)/20:3(5Z,8Z,11Z)-O(14R,15S)); PC(20:1(11Z)/20:3(5Z,8Z,14Z)-O(11S,12R)); PC(20:1(11Z)/20:3(6,8,11)-OH(5)); PC(20:1(11Z)/20:3(8Z,11Z,14Z)-2OH(5,6)); PC(20:1(11Z)/20:3(8Z,11Z,14Z)-O(5,6)); PC(20:1(11Z)/20:4(5E,8Z,12Z,14Z)-OH(11R)); PC(20:1(11Z)/20:4(5Z,7E,11Z,14Z)-OH(9)); PC(20:1(11Z)/20:4(5Z,8Z,10E,14Z)-OH(12S)); PC(20:1(11Z)/20:4(5Z,8Z,11Z,13E)+=O(15)); PC(20:1(11Z)/20:4(5Z,8Z,11Z,13E)-OH(15S)); PC(20:1(11Z)/20:4(5Z,8Z,11Z,14Z)-OH(16R)); PC(20:1(11Z)/20:4(5Z,8Z,11Z,14Z)-OH(17)); PC(20:1(11Z)/20:4(5Z,8Z,11Z,14Z)-OH(18R)); PC(20:1(11Z)/20:4(5Z,8Z,11Z,14Z)-OH(19S)); PC(20:1(11Z)/20:4(5Z,8Z,11Z,14Z)-OH(20)); PC(20:1(11Z)/20:4(6E,8Z,11Z,13E)-2OH(5S,15S)); PC(20:1(11Z)/20:4(6E,8Z,11Z,14Z)+=O(5)); PC(20:1(11Z)/20:4(6E,8Z,11Z,14Z)-OH(5S)); PC(20:1(11Z)/20:4(6Z,8E,10E,14Z)-2OH(5S,12R)); PC(20:1(11Z)/20:4(7E,9E,11Z,13E)-3OH(5S,6R,15S)); PC(20:1(11Z)/20:4(8Z,11Z,14Z,17Z)-2OH(5S,6R)); PC(20:1(11Z)/20:5(5Z,8Z,10E,14Z,17Z)-OH(12)); PC(20:1(11Z)/20:5(5Z,8Z,11Z,14Z,16E)-OH(18)); PC(20:1(11Z)/20:5(5Z,8Z,11Z,14Z,16E)-OH(18R)); PC(20:1(11Z)/20:5(6E,8Z,11Z,14Z,17Z)-OH(5)); PC(20:1(11Z)/20:5(7Z,9Z,11E,13E,17Z)-3OH(5,6,15)); PC(20:1(11Z)/22:5(4Z,7Z,10Z,13Z,19Z)-O(16,17)); PC(20:1(11Z)/22:6(4Z,7Z,10Z,12E,16Z,19Z)-OH(14)); PC(20:1(11Z)/22:6(4Z,7Z,10Z,13E,15E,19Z)-OH(17)); PC(20:1(11Z)/22:6(4Z,7Z,11E,13Z,15E,19Z)-2OH(10S,17)); PC(20:1(11Z)/22:6(4Z,8Z,10Z,13Z,16Z,19Z)-OH(7)); PC(20:1(11Z)/22:6(5Z,7Z,10Z,13Z,16Z,19Z)-OH(4)); PC(20:1(11Z)/22:6(5Z,8E,10Z,13Z,15E,19Z)-2OH(7S, 17S)); PC(20:1(11Z)/5-iso PGF2VI); PC(20:1(11Z)/6 keto-PGF1alpha); PC(20:1(11Z)/LTE4); PC(20:1(11Z)/PGD1); PC(20:1(11Z)/PGD2); PC(20:1(11Z)/PGE1); PC(20:1(11Z)/PGE2); PC(20:1(11Z)/PGF1alpha); PC(20:1(11Z)/PGF2alpha); PC(20:1(11Z)/PGJ2); PC(20:1(11Z)/TXB2); PC(20:2(11Z,14Z)/18:1(12Z)-2OH(9,10)); PC(20:2(11Z,14Z)/18:1(12Z)-O(9S,10R)); PC(20:2(11Z,14Z)/18:1(9Z)-O(12,13)); PC(20:2(11Z,14Z)/18:2(10E,12Z)+=O(9)); PC(20:2(11Z,14Z)/18:2(9Z,11E)+=O(13)); PC(20:2(11Z,14Z)/18:3(10,12,15)-OH(9)); PC(20:2(11Z,14Z)/18:3(9,11,15)-OH(13)); PC(20:2(11Z,14Z)/20:3(5Z,11Z,14Z)-O(8,9)); PC(20:2(11Z,14Z)/20:3(5Z,8Z,11Z)-O(14R,15S)); PC(20:2(11Z,14Z)/20:3(5Z,8Z,14Z)-O(11S,12R)); PC(20:2(11Z,14Z)/20:3(6,8,11)-OH(5)); PC(20:2(11Z,14Z)/20:3(8Z,11Z,14Z)-2OH(5,6)); PC(20:2(11Z,14Z)/20:3(8Z,11Z,14Z)-O(5,6)); PC(20:2(11Z,14Z)/20:4(5E,8Z,12Z,14Z)-OH(11R)); PC(20:2(11Z,14Z)/20:4(5Z,7E,11Z,14Z)-OH(9)); PC(20:2(11Z,14Z)/20:4(5Z,8Z,10E,14Z)-OH(12S)); PC(20:2(11Z,14Z)/20:4(5Z,8Z,11Z,13E)+=O(15)); PC(20:2(11Z,14Z)/20:4(5Z,8Z,11Z,13E)-OH(15S)); PC(20:2(11Z,14Z)/20:4(5Z,8Z,11Z,14Z)-OH(16R)); PC(20:2(11Z,14Z)/20:4(5Z,8Z,11Z,14Z)-OH(17)); PC(20:2(11Z,14Z)/20:4(5Z,8Z,11Z,14Z)-OH(18R)); PC(20:2(11Z,14Z)/20:4(5Z,8Z,11Z,14Z)-OH(19S)); PC(20:2(11Z,14Z)/20:4(5Z,8Z,11Z,14Z)-OH(20)); PC(20:2(11Z,14Z)/20:4(6E,8Z,11Z,13E)-2OH(5S,15S)); PC(20:2(11Z,14Z)/20:4(6E,8Z,11Z,14Z)+=O(5)); PC(20:2(11Z,14Z)/20:4(6E,8Z,11Z,14Z)-OH(5S)); PC(20:2(11Z,14Z)/20:4(6Z,8E,10E,14Z)-2OH(5S,12R)); PC(20:2(11Z,14Z)/20:4(7E,9E,11Z,13E)-3OH(5S,6R,15S)); PC(20:2(11Z,14Z)/20:4(8Z,11Z,14Z,17Z)-2OH(5S,6R)); PC(20:2(11Z,14Z)/20:5(5Z,8Z,10E,14Z,17Z)-OH(12)); PC(20:2(11Z,14Z)/20:5(5Z,8Z,11Z,14Z,16E)-OH(18)); PC(20:2(11Z,14Z)/20:5(5Z,8Z,11Z,14Z,16E)-OH(18R)); PC(20:2(11Z,14Z)/20:5(6E,8Z,11Z,14Z,17Z)-OH(5)); PC(20:2(11Z,14Z)/20:5(7Z,9Z,11E,13E,17Z)-3OH(5,6,15)); PC(20:2(11Z,14Z)/22:5(4Z,7Z,10Z,13Z,19Z)-O(16,17)); PC(20:2(11Z,14Z)/22:6(4Z,7Z,10Z,12E,16Z,19Z)-OH(14)); PC(20:2(11Z,14Z)/22:6(4Z,7Z,10Z,13E,15E,19Z)-OH(17)); PC(20:2(11Z,14Z)/22:6(4Z,7Z,11E,13Z,15E,19Z)-2OH(10S,17)); PC(20:2(11Z,14Z)/22:6(4Z,8Z,10Z,13Z,16Z,19Z)-OH(7)); PC(20:2(11Z,14Z)/22:6(5Z,7Z,10Z,13Z,16Z,19Z)-OH(4)); PC(20:2(11Z,14Z)/22:6(5Z,8E,10Z,13Z,15E,19Z)-2OH(7S, 17S)); PC(20:2(11Z,14Z)/5-iso PGF2VI); PC(20:2(11Z,14Z)/6 keto-PGF1alpha); PC(20:2(11Z,14Z)/LTE4); PC(20:2(11Z,14Z)/PGD1); PC(20:2(11Z,14Z)/PGD2); PC(20:2(11Z,14Z)/PGE1); PC(20:2(11Z,14Z)/PGE2); PC(20:2(11Z,14Z)/PGF1alpha); PC(20:2(11Z,14Z)/PGF2alpha); PC(20:2(11Z,14Z)/PGJ2); PC(20:2(11Z,14Z)/TXB2); PC(20:3(5Z,11Z,14Z)-O(8,9)/14:0); PC(20:3(5Z,11Z,14Z)-O(8,9)/14:1(9Z)); PC(20:3(5Z,11Z,14Z)-O(8,9)/15:0); PC(20:3(5Z,11Z,14Z)-O(8,9)/16:0); PC(20:3(5Z,11Z,14Z)-O(8,9)/16:1(9Z)); PC(20:3(5Z,11Z,14Z)-O(8,9)/17:0); PC(20:3(5Z,11Z,14Z)-O(8,9)/18:0); PC(20:3(5Z,11Z,14Z)-O(8,9)/18:1(11Z)); PC(20:3(5Z,11Z,14Z)-O(8,9)/18:1(9Z)); PC(20:3(5Z,11Z,14Z)-O(8,9)/18:2(9Z,12Z)); PC(20:3(5Z,11Z,14Z)-O(8,9)/18:3(6Z,9Z,12Z)); PC(20:3(5Z,11Z,14Z)-O(8,9)/18:3(9Z,12Z,15Z)); PC(20:3(5Z,11Z,14Z)-O(8,9)/18:4(6Z,9Z,12Z,15Z)); PC(20:3(5Z,11Z,14Z)-O(8,9)/20:0); PC(20:3(5Z,11Z,14Z)-O(8,9)/20:1(11Z)); PC(20:3(5Z,11Z,14Z)-O(8,9)/20:2(11Z,14Z)); PC(20:3(5Z,11Z,14Z)-O(8,9)/20:3(8Z,11Z,14Z)); PC(20:3(5Z,11Z,14Z)-O(8,9)/20:4(5Z,8Z,11Z,14Z)); PC(20:3(5Z,11Z,14Z)-O(8,9)/20:4(8Z,11Z,14Z,17Z)); PC(20:3(5Z,11Z,14Z)-O(8,9)/20:5(5Z,8Z,11Z,14Z,17Z)); PC(20:3(5Z,11Z,14Z)-O(8,9)/22:0); PC(20:3(5Z,11Z,14Z)-O(8,9)/22:1(13Z)); PC(20:3(5Z,11Z,14Z)-O(8,9)/22:2(13Z,16Z)); PC(20:3(5Z,11Z,14Z)-O(8,9)/22:3(10Z,13Z,16Z)); PC(20:3(5Z,11Z,14Z)-O(8,9)/22:4(7Z,10Z,13Z,16Z)); PC(20:3(5Z,11Z,14Z)-O(8,9)/22:5(4Z,7Z,10Z,13Z,16Z)); PC(20:3(5Z,11Z,14Z)-O(8,9)/22:5(7Z,10Z,13Z,16Z,19Z)); PC(20:3(5Z,11Z,14Z)-O(8,9)/22:6(4Z,7Z,10Z,13Z,16Z,19Z)); PC(20:3(5Z,11Z,14Z)-O(8,9)/24:0); PC(20:3(5Z,11Z,14Z)-O(8,9)/24:1(15Z)); PC(20:3(5Z,11Z,14Z)-O(8,9)/2:0); PC(20:3(5Z,11Z,14Z)-O(8,9)/DiMe(11,3)); PC(20:3(5Z,11Z,14Z)-O(8,9)/DiMe(11,5)); PC(20:3(5Z,11Z,14Z)-O(8,9)/DiMe(13,5)); PC(20:3(5Z,11Z,14Z)-O(8,9)/DiMe(9,3)); PC(20:3(5Z,11Z,14Z)-O(8,9)/DiMe(9,5)); PC(20:3(5Z,11Z,14Z)-O(8,9)/P-16:0); PC(20:3(5Z,11Z,14Z)-O(8,9)/P-18:0); PC(20:3(5Z,11Z,14Z)-O(8,9)/P-18:1(11Z)); PC(20:3(5Z,11Z,14Z)-O(8,9)/P-18:1(9Z)); PC(20:3(5Z,8Z,11Z)-O(14R,15S)/14:0); PC(20:3(5Z,8Z,11Z)-O(14R,15S)/14:1(9Z)); PC(20:3(5Z,8Z,11Z)-O(14R,15S)/15:0); PC(20:3(5Z,8Z,11Z)-O(14R,15S)/16:0); PC(20:3(5Z,8Z,11Z)-O(14R,15S)/16:1(9Z)); PC(20:3(5Z,8Z,11Z)-O(14R,15S)/17:0); PC(20:3(5Z,8Z,11Z)-O(14R,15S)/18:0); PC(20:3(5Z,8Z,11Z)-O(14R,15S)/18:1(11Z)); PC(20:3(5Z,8Z,11Z)-O(14R,15S)/18:1(9Z)); PC(20:3(5Z,8Z,11Z)-O(14R,15S)/18:2(9Z,12Z)); PC(20:3(5Z,8Z,11Z)-O(14R,15S)/18:3(6Z,9Z,12Z)); PC(20:3(5Z,8Z,11Z)-O(14R,15S)/18:3(9Z,12Z,15Z)); PC(20:3(5Z,8Z,11Z)-O(14R,15S)/18:4(6Z,9Z,12Z,15Z)); PC(20:3(5Z,8Z,11Z)-O(14R,15S)/20:0); PC(20:3(5Z,8Z,11Z)-O(14R,15S)/20:1(11Z)); PC(20:3(5Z,8Z,11Z)-O(14R,15S)/20:2(11Z,14Z)); PC(20:3(5Z,8Z,11Z)-O(14R,15S)/20:3(5Z,8Z,11Z)); PC(20:3(5Z,8Z,11Z)-O(14R,15S)/20:3(8Z,11Z,14Z)); PC(20:3(5Z,8Z,11Z)-O(14R,15S)/20:4(5Z,8Z,11Z,14Z)); PC(20:3(5Z,8Z,11Z)-O(14R,15S)/20:4(8Z,11Z,14Z,17Z)); PC(20:3(5Z,8Z,11Z)-O(14R,15S)/20:5(5Z,8Z,11Z,14Z,17Z)); PC(20:3(5Z,8Z,11Z)-O(14R,15S)/22:0); PC(20:3(5Z,8Z,11Z)-O(14R,15S)/22:1(13Z)); PC(20:3(5Z,8Z,11Z)-O(14R,15S)/22:2(13Z,16Z)); PC(20:3(5Z,8Z,11Z)-O(14R,15S)/22:3(10Z,13Z,16Z)); PC(20:3(5Z,8Z,11Z)-O(14R,15S)/22:4(7Z,10Z,13Z,16Z)); PC(20:3(5Z,8Z,11Z)-O(14R,15S)/22:5(4Z,7Z,10Z,13Z,16Z)); PC(20:3(5Z,8Z,11Z)-O(14R,15S)/22:5(7Z,10Z,13Z,16Z,19Z)); PC(20:3(5Z,8Z,11Z)-O(14R,15S)/22:6(4Z,7Z,10Z,13Z,16Z,19Z)); PC(20:3(5Z,8Z,11Z)-O(14R,15S)/24:0); PC(20:3(5Z,8Z,11Z)-O(14R,15S)/24:1(15Z)); PC(20:3(5Z,8Z,11Z)-O(14R,15S)/2:0); PC(20:3(5Z,8Z,11Z)-O(14R,15S)/DiMe(11,3)); PC(20:3(5Z,8Z,11Z)-O(14R,15S)/DiMe(11,5)); PC(20:3(5Z,8Z,11Z)-O(14R,15S)/DiMe(13,5)); PC(20:3(5Z,8Z,11Z)-O(14R,15S)/DiMe(9,3)); PC(20:3(5Z,8Z,11Z)-O(14R,15S)/DiMe(9,5)); PC(20:3(5Z,8Z,11Z)-O(14R,15S)/P-16:0); PC(20:3(5Z,8Z,11Z)-O(14R,15S)/P-18:0); PC(20:3(5Z,8Z,11Z)-O(14R,15S)/P-18:1(11Z)); PC(20:3(5Z,8Z,11Z)-O(14R,15S)/P-18:1(9Z)); PC(20:3(5Z,8Z,11Z)/18:1(12Z)-2OH(9,10)); PC(20:3(5Z,8Z,11Z)/18:1(12Z)-O(9S,10R)); PC(20:3(5Z,8Z,11Z)/18:1(9Z)-O(12,13)); PC(20:3(5Z,8Z,11Z)/18:2(10E,12Z)+=O(9)); PC(20:3(5Z,8Z,11Z)/18:2(9Z,11E)+=O(13)); PC(20:3(5Z,8Z,11Z)/18:3(10,12,15)-OH(9)); PC(20:3(5Z,8Z,11Z)/18:3(9,11,15)-OH(13)); PC(20:3(5Z,8Z,11Z)/20:3(5Z,11Z,14Z)-O(8,9)); PC(20:3(5Z,8Z,11Z)/20:3(5Z,8Z,11Z)-O(14R,15S)); PC(20:3(5Z,8Z,11Z)/20:3(5Z,8Z,14Z)-O(11S,12R)); PC(20:3(5Z,8Z,11Z)/20:3(6,8,11)-OH(5)); PC(20:3(5Z,8Z,11Z)/20:3(8Z,11Z,14Z)-2OH(5,6)); PC(20:3(5Z,8Z,11Z)/20:3(8Z,11Z,14Z)-O(5,6)); PC(20:3(5Z,8Z,11Z)/20:4(5E,8Z,12Z,14Z)-OH(11R)); PC(20:3(5Z,8Z,11Z)/20:4(5Z,7E,11Z,14Z)-OH(9)); PC(20:3(5Z,8Z,11Z)/20:4(5Z,8Z,10E,14Z)-OH(12S)); PC(20:3(5Z,8Z,11Z)/20:4(5Z,8Z,11Z,13E)+=O(15)); PC(20:3(5Z,8Z,11Z)/20:4(5Z,8Z,11Z,13E)-OH(15S)); PC(20:3(5Z,8Z,11Z)/20:4(5Z,8Z,11Z,14Z)-OH(16R)); PC(20:3(5Z,8Z,11Z)/20:4(5Z,8Z,11Z,14Z)-OH(17)); PC(20:3(5Z,8Z,11Z)/20:4(5Z,8Z,11Z,14Z)-OH(18R)); PC(20:3(5Z,8Z,11Z)/20:4(5Z,8Z,11Z,14Z)-OH(19S)); PC(20:3(5Z,8Z,11Z)/20:4(5Z,8Z,11Z,14Z)-OH(20)); PC(20:3(5Z,8Z,11Z)/20:4(6E,8Z,11Z,13E)-2OH(5S,15S)); PC(20:3(5Z,8Z,11Z)/20:4(6E,8Z,11Z,14Z)+=O(5)); PC(20:3(5Z,8Z,11Z)/20:4(6E,8Z,11Z,14Z)-OH(5S)); PC(20:3(5Z,8Z,11Z)/20:4(6Z,8E,10E,14Z)-2OH(5S,12R)); PC(20:3(5Z,8Z,11Z)/20:4(7E,9E,11Z,13E)-3OH(5S,6R,15S)); PC(20:3(5Z,8Z,11Z)/20:4(8Z,11Z,14Z,17Z)-2OH(5S,6R)); PC(20:3(5Z,8Z,11Z)/20:5(5Z,8Z,10E,14Z,17Z)-OH(12)); PC(20:3(5Z,8Z,11Z)/20:5(5Z,8Z,11Z,14Z,16E)-OH(18)); PC(20:3(5Z,8Z,11Z)/20:5(5Z,8Z,11Z,14Z,16E)-OH(18R)); PC(20:3(5Z,8Z,11Z)/20:5(6E,8Z,11Z,14Z,17Z)-OH(5)); PC(20:3(5Z,8Z,11Z)/20:5(7Z,9Z,11E,13E,17Z)-3OH(5,6,15)); PC(20:3(5Z,8Z,11Z)/22:5(4Z,7Z,10Z,13Z,19Z)-O(16,17)); PC(20:3(5Z,8Z,11Z)/22:6(4Z,7Z,10Z,12E,16Z,19Z)-OH(14)); PC(20:3(5Z,8Z,11Z)/22:6(4Z,7Z,10Z,13E,15E,19Z)-OH(17)); PC(20:3(5Z,8Z,11Z)/22:6(4Z,7Z,11E,13Z,15E,19Z)-2OH(10S,17)); PC(20:3(5Z,8Z,11Z)/22:6(4Z,8Z,10Z,13Z,16Z,19Z)-OH(7)); PC(20:3(5Z,8Z,11Z)/22:6(5Z,7Z,10Z,13Z,16Z,19Z)-OH(4)); PC(20:3(5Z,8Z,11Z)/22:6(5Z,8E,10Z,13Z,15E,19Z)-2OH(7S, 17S)); PC(20:3(5Z,8Z,11Z)/5-iso PGF2VI); PC(20:3(5Z,8Z,11Z)/6 keto-PGF1alpha); PC(20:3(5Z,8Z,11Z)/LTE4); PC(20:3(5Z,8Z,11Z)/PGD1); PC(20:3(5Z,8Z,11Z)/PGD2); PC(20:3(5Z,8Z,11Z)/PGE1); PC(20:3(5Z,8Z,11Z)/PGE2); PC(20:3(5Z,8Z,11Z)/PGF1alpha); PC(20:3(5Z,8Z,11Z)/PGF2alpha); PC(20:3(5Z,8Z,11Z)/PGJ2); PC(20:3(5Z,8Z,11Z)/TXB2); PC(20:3(5Z,8Z,14Z)-O(11S,12R)/14:0); PC(20:3(5Z,8Z,14Z)-O(11S,12R)/14:1(9Z)); PC(20:3(5Z,8Z,14Z)-O(11S,12R)/15:0); PC(20:3(5Z,8Z,14Z)-O(11S,12R)/16:0); PC(20:3(5Z,8Z,14Z)-O(11S,12R)/16:1(9Z)); PC(20:3(5Z,8Z,14Z)-O(11S,12R)/17:0); PC(20:3(5Z,8Z,14Z)-O(11S,12R)/18:0); PC(20:3(5Z,8Z,14Z)-O(11S,12R)/18:1(11Z)); PC(20:3(5Z,8Z,14Z)-O(11S,12R)/18:1(9Z)); PC(20:3(5Z,8Z,14Z)-O(11S,12R)/18:2(9Z,12Z)); PC(20:3(5Z,8Z,14Z)-O(11S,12R)/18:3(6Z,9Z,12Z)); PC(20:3(5Z,8Z,14Z)-O(11S,12R)/18:3(9Z,12Z,15Z)); PC(20:3(5Z,8Z,14Z)-O(11S,12R)/18:4(6Z,9Z,12Z,15Z)); PC(20:3(5Z,8Z,14Z)-O(11S,12R)/20:0); PC(20:3(5Z,8Z,14Z)-O(11S,12R)/20:1(11Z)); PC(20:3(5Z,8Z,14Z)-O(11S,12R)/20:2(11Z,14Z)); PC(20:3(5Z,8Z,14Z)-O(11S,12R)/20:3(5Z,8Z,11Z)); PC(20:3(5Z,8Z,14Z)-O(11S,12R)/20:3(8Z,11Z,14Z)); PC(20:3(5Z,8Z,14Z)-O(11S,12R)/20:4(5Z,8Z,11Z,14Z)); PC(20:3(5Z,8Z,14Z)-O(11S,12R)/20:4(8Z,11Z,14Z,17Z)); PC(20:3(5Z,8Z,14Z)-O(11S,12R)/20:5(5Z,8Z,11Z,14Z,17Z)); PC(20:3(5Z,8Z,14Z)-O(11S,12R)/22:0); PC(20:3(5Z,8Z,14Z)-O(11S,12R)/22:1(13Z)); PC(20:3(5Z,8Z,14Z)-O(11S,12R)/22:2(13Z,16Z)); PC(20:3(5Z,8Z,14Z)-O(11S,12R)/22:3(10Z,13Z,16Z)); PC(20:3(5Z,8Z,14Z)-O(11S,12R)/22:4(7Z,10Z,13Z,16Z)); PC(20:3(5Z,8Z,14Z)-O(11S,12R)/22:5(4Z,7Z,10Z,13Z,16Z)); PC(20:3(5Z,8Z,14Z)-O(11S,12R)/22:5(7Z,10Z,13Z,16Z,19Z)); PC(20:3(5Z,8Z,14Z)-O(11S,12R)/22:6(4Z,7Z,10Z,13Z,16Z,19Z)); PC(20:3(5Z,8Z,14Z)-O(11S,12R)/24:0); PC(20:3(5Z,8Z,14Z)-O(11S,12R)/24:1(15Z)); PC(20:3(5Z,8Z,14Z)-O(11S,12R)/2:0); PC(20:3(5Z,8Z,14Z)-O(11S,12R)/DiMe(11,3)); PC(20:3(5Z,8Z,14Z)-O(11S,12R)/DiMe(11,5)); PC(20:3(5Z,8Z,14Z)-O(11S,12R)/DiMe(13,5)); PC(20:3(5Z,8Z,14Z)-O(11S,12R)/DiMe(9,3)); PC(20:3(5Z,8Z,14Z)-O(11S,12R)/DiMe(9,5)); PC(20:3(5Z,8Z,14Z)-O(11S,12R)/P-16:0); PC(20:3(5Z,8Z,14Z)-O(11S,12R)/P-18:0); PC(20:3(5Z,8Z,14Z)-O(11S,12R)/P-18:1(11Z)); PC(20:3(5Z,8Z,14Z)-O(11S,12R)/P-18:1(9Z)); PC(20:3(6,8,11)-OH(5)/14:0); PC(20:3(6,8,11)-OH(5)/14:1(9Z)); PC(20:3(6,8,11)-OH(5)/15:0); PC(20:3(6,8,11)-OH(5)/16:0); PC(20:3(6,8,11)-OH(5)/16:1(9Z)); PC(20:3(6,8,11)-OH(5)/17:0); PC(20:3(6,8,11)-OH(5)/18:0); PC(20:3(6,8,11)-OH(5)/18:1(11Z)); PC(20:3(6,8,11)-OH(5)/18:1(9Z)); PC(20:3(6,8,11)-OH(5)/18:2(9Z,12Z)); PC(20:3(6,8,11)-OH(5)/18:3(6Z,9Z,12Z)); PC(20:3(6,8,11)-OH(5)/18:3(9Z,12Z,15Z)); PC(20:3(6,8,11)-OH(5)/18:4(6Z,9Z,12Z,15Z)); PC(20:3(6,8,11)-OH(5)/20:0); PC(20:3(6,8,11)-OH(5)/20:1(11Z)); PC(20:3(6,8,11)-OH(5)/20:2(11Z,14Z)); PC(20:3(6,8,11)-OH(5)/20:3(5Z,8Z,11Z)); PC(20:3(6,8,11)-OH(5)/20:3(8Z,11Z,14Z)); PC(20:3(6,8,11)-OH(5)/20:4(5Z,8Z,11Z,14Z)); PC(20:3(6,8,11)-OH(5)/20:4(8Z,11Z,14Z,17Z)); PC(20:3(6,8,11)-OH(5)/20:5(5Z,8Z,11Z,14Z,17Z)); PC(20:3(6,8,11)-OH(5)/22:0); PC(20:3(6,8,11)-OH(5)/22:1(13Z)); PC(20:3(6,8,11)-OH(5)/22:2(13Z,16Z)); PC(20:3(6,8,11)-OH(5)/22:3(10Z,13Z,16Z)); PC(20:3(6,8,11)-OH(5)/22:4(7Z,10Z,13Z,16Z)); PC(20:3(6,8,11)-OH(5)/22:5(4Z,7Z,10Z,13Z,16Z)); PC(20:3(6,8,11)-OH(5)/22:5(7Z,10Z,13Z,16Z,19Z)); PC(20:3(6,8,11)-OH(5)/22:6(4Z,7Z,10Z,13Z,16Z,19Z)); PC(20:3(6,8,11)-OH(5)/24:0); PC(20:3(6,8,11)-OH(5)/24:1(15Z)); PC(20:3(6,8,11)-OH(5)/2:0); PC(20:3(6,8,11)-OH(5)/DiMe(11,3)); PC(20:3(6,8,11)-OH(5)/DiMe(11,5)); PC(20:3(6,8,11)-OH(5)/DiMe(13,5)); PC(20:3(6,8,11)-OH(5)/DiMe(9,3)); PC(20:3(6,8,11)-OH(5)/DiMe(9,5)); PC(20:3(6,8,11)-OH(5)/P-16:0); PC(20:3(6,8,11)-OH(5)/P-18:0); PC(20:3(6,8,11)-OH(5)/P-18:1(11Z)); PC(20:3(6,8,11)-OH(5)/P-18:1(9Z)); PC(20:3(8Z,11Z,14Z)-2OH(5,6)/14:0); PC(20:3(8Z,11Z,14Z)-2OH(5,6)/14:1(9Z)); PC(20:3(8Z,11Z,14Z)-2OH(5,6)/15:0); PC(20:3(8Z,11Z,14Z)-2OH(5,6)/16:0); PC(20:3(8Z,11Z,14Z)-2OH(5,6)/16:1(9Z)); PC(20:3(8Z,11Z,14Z)-2OH(5,6)/17:0); PC(20:3(8Z,11Z,14Z)-2OH(5,6)/18:0); PC(20:3(8Z,11Z,14Z)-2OH(5,6)/18:1(11Z)); PC(20:3(8Z,11Z,14Z)-2OH(5,6)/18:1(9Z)); PC(20:3(8Z,11Z,14Z)-2OH(5,6)/18:2(9Z,12Z)); PC(20:3(8Z,11Z,14Z)-2OH(5,6)/18:3(6Z,9Z,12Z)); PC(20:3(8Z,11Z,14Z)-2OH(5,6)/18:3(9Z,12Z,15Z)); PC(20:3(8Z,11Z,14Z)-2OH(5,6)/18:4(6Z,9Z,12Z,15Z)); PC(20:3(8Z,11Z,14Z)-2OH(5,6)/20:0); PC(20:3(8Z,11Z,14Z)-2OH(5,6)/20:1(11Z)); PC(20:3(8Z,11Z,14Z)-2OH(5,6)/20:2(11Z,14Z)); PC(20:3(8Z,11Z,14Z)-2OH(5,6)/20:3(5Z,8Z,11Z)); PC(20:3(8Z,11Z,14Z)-2OH(5,6)/20:3(8Z,11Z,14Z)); PC(20:3(8Z,11Z,14Z)-2OH(5,6)/20:4(5Z,8Z,11Z,14Z)); PC(20:3(8Z,11Z,14Z)-2OH(5,6)/20:4(8Z,11Z,14Z,17Z)); PC(20:3(8Z,11Z,14Z)-2OH(5,6)/20:5(5Z,8Z,11Z,14Z,17Z)); PC(20:3(8Z,11Z,14Z)-2OH(5,6)/22:0); PC(20:3(8Z,11Z,14Z)-2OH(5,6)/22:1(13Z)); PC(20:3(8Z,11Z,14Z)-2OH(5,6)/22:2(13Z,16Z)); PC(20:3(8Z,11Z,14Z)-2OH(5,6)/22:3(10Z,13Z,16Z)); PC(20:3(8Z,11Z,14Z)-2OH(5,6)/22:4(7Z,10Z,13Z,16Z)); PC(20:3(8Z,11Z,14Z)-2OH(5,6)/22:5(4Z,7Z,10Z,13Z,16Z)); PC(20:3(8Z,11Z,14Z)-2OH(5,6)/22:5(7Z,10Z,13Z,16Z,19Z)); PC(20:3(8Z,11Z,14Z)-2OH(5,6)/22:6(4Z,7Z,10Z,13Z,16Z,19Z)); PC(20:3(8Z,11Z,14Z)-2OH(5,6)/24:0); PC(20:3(8Z,11Z,14Z)-2OH(5,6)/24:1(15Z)); PC(20:3(8Z,11Z,14Z)-2OH(5,6)/2:0); PC(20:3(8Z,11Z,14Z)-2OH(5,6)/DiMe(11,3)); PC(20:3(8Z,11Z,14Z)-2OH(5,6)/DiMe(11,5)); PC(20:3(8Z,11Z,14Z)-2OH(5,6)/DiMe(13,5)); PC(20:3(8Z,11Z,14Z)-2OH(5,6)/DiMe(9,3)); PC(20:3(8Z,11Z,14Z)-2OH(5,6)/DiMe(9,5)); PC(20:3(8Z,11Z,14Z)-2OH(5,6)/P-16:0); PC(20:3(8Z,11Z,14Z)-2OH(5,6)/P-18:0); PC(20:3(8Z,11Z,14Z)-2OH(5,6)/P-18:1(11Z)); PC(20:3(8Z,11Z,14Z)-2OH(5,6)/P-18:1(9Z)); PC(20:3(8Z,11Z,14Z)-O(5,6)/14:0); PC(20:3(8Z,11Z,14Z)-O(5,6)/14:1(9Z)); PC(20:3(8Z,11Z,14Z)-O(5,6)/15:0); PC(20:3(8Z,11Z,14Z)-O(5,6)/16:0); PC(20:3(8Z,11Z,14Z)-O(5,6)/16:1(9Z)); PC(20:3(8Z,11Z,14Z)-O(5,6)/17:0); PC(20:3(8Z,11Z,14Z)-O(5,6)/18:0); PC(20:3(8Z,11Z,14Z)-O(5,6)/18:1(11Z)); PC(20:3(8Z,11Z,14Z)-O(5,6)/18:1(9Z)); PC(20:3(8Z,11Z,14Z)-O(5,6)/18:2(9Z,12Z)); PC(20:3(8Z,11Z,14Z)-O(5,6)/18:3(6Z,9Z,12Z)); PC(20:3(8Z,11Z,14Z)-O(5,6)/18:3(9Z,12Z,15Z)); PC(20:3(8Z,11Z,14Z)-O(5,6)/18:4(6Z,9Z,12Z,15Z)); PC(20:3(8Z,11Z,14Z)-O(5,6)/20:0); PC(20:3(8Z,11Z,14Z)-O(5,6)/20:1(11Z)); PC(20:3(8Z,11Z,14Z)-O(5,6)/20:2(11Z,14Z)); PC(20:3(8Z,11Z,14Z)-O(5,6)/20:3(5Z,8Z,11Z)); PC(20:3(8Z,11Z,14Z)-O(5,6)/20:3(8Z,11Z,14Z)); PC(20:3(8Z,11Z,14Z)-O(5,6)/20:4(5Z,8Z,11Z,14Z)); PC(20:3(8Z,11Z,14Z)-O(5,6)/20:4(8Z,11Z,14Z,17Z)); PC(20:3(8Z,11Z,14Z)-O(5,6)/20:5(5Z,8Z,11Z,14Z,17Z)); PC(20:3(8Z,11Z,14Z)-O(5,6)/22:0); PC(20:3(8Z,11Z,14Z)-O(5,6)/22:1(13Z)); PC(20:3(8Z,11Z,14Z)-O(5,6)/22:2(13Z,16Z)); PC(20:3(8Z,11Z,14Z)-O(5,6)/22:3(10Z,13Z,16Z)); PC(20:3(8Z,11Z,14Z)-O(5,6)/22:4(7Z,10Z,13Z,16Z)); PC(20:3(8Z,11Z,14Z)-O(5,6)/22:5(4Z,7Z,10Z,13Z,16Z)); PC(20:3(8Z,11Z,14Z)-O(5,6)/22:5(7Z,10Z,13Z,16Z,19Z)); PC(20:3(8Z,11Z,14Z)-O(5,6)/22:6(4Z,7Z,10Z,13Z,16Z,19Z)); PC(20:3(8Z,11Z,14Z)-O(5,6)/24:0); PC(20:3(8Z,11Z,14Z)-O(5,6)/24:1(15Z)); PC(20:3(8Z,11Z,14Z)-O(5,6)/2:0); PC(20:3(8Z,11Z,14Z)-O(5,6)/DiMe(11,3)); PC(20:3(8Z,11Z,14Z)-O(5,6)/DiMe(11,5)); PC(20:3(8Z,11Z,14Z)-O(5,6)/DiMe(13,5)); PC(20:3(8Z,11Z,14Z)-O(5,6)/DiMe(9,3)); PC(20:3(8Z,11Z,14Z)-O(5,6)/DiMe(9,5)); PC(20:3(8Z,11Z,14Z)-O(5,6)/P-16:0); PC(20:3(8Z,11Z,14Z)-O(5,6)/P-18:0); PC(20:3(8Z,11Z,14Z)-O(5,6)/P-18:1(11Z)); PC(20:3(8Z,11Z,14Z)-O(5,6)/P-18:1(9Z)); PC(20:3(8Z,11Z,14Z)/18:1(12Z)-2OH(9,10)); PC(20:3(8Z,11Z,14Z)/18:1(12Z)-O(9S,10R)); PC(20:3(8Z,11Z,14Z)/18:1(9Z)-O(12,13)); PC(20:3(8Z,11Z,14Z)/18:2(10E,12Z)+=O(9)); PC(20:3(8Z,11Z,14Z)/18:2(9Z,11E)+=O(13)); PC(20:3(8Z,11Z,14Z)/18:3(10,12,15)-OH(9)); PC(20:3(8Z,11Z,14Z)/18:3(9,11,15)-OH(13)); PC(20:3(8Z,11Z,14Z)/20:3(5Z,11Z,14Z)-O(8,9)); PC(20:3(8Z,11Z,14Z)/20:3(5Z,8Z,11Z)-O(14R,15S)); PC(20:3(8Z,11Z,14Z)/20:3(5Z,8Z,14Z)-O(11S,12R)); PC(20:3(8Z,11Z,14Z)/20:3(6,8,11)-OH(5)); PC(20:3(8Z,11Z,14Z)/20:3(8Z,11Z,14Z)-2OH(5,6)); PC(20:3(8Z,11Z,14Z)/20:3(8Z,11Z,14Z)-O(5,6)); PC(20:3(8Z,11Z,14Z)/20:4(5E,8Z,12Z,14Z)-OH(11R)); PC(20:3(8Z,11Z,14Z)/20:4(5Z,7E,11Z,14Z)-OH(9)); PC(20:3(8Z,11Z,14Z)/20:4(5Z,8Z,10E,14Z)-OH(12S)); PC(20:3(8Z,11Z,14Z)/20:4(5Z,8Z,11Z,13E)+=O(15)); PC(20:3(8Z,11Z,14Z)/20:4(5Z,8Z,11Z,13E)-OH(15S)); PC(20:3(8Z,11Z,14Z)/20:4(5Z,8Z,11Z,14Z)-OH(16R)); PC(20:3(8Z,11Z,14Z)/20:4(5Z,8Z,11Z,14Z)-OH(17)); PC(20:3(8Z,11Z,14Z)/20:4(5Z,8Z,11Z,14Z)-OH(18R)); PC(20:3(8Z,11Z,14Z)/20:4(5Z,8Z,11Z,14Z)-OH(19S)); PC(20:3(8Z,11Z,14Z)/20:4(5Z,8Z,11Z,14Z)-OH(20)); PC(20:3(8Z,11Z,14Z)/20:4(6E,8Z,11Z,13E)-2OH(5S,15S)); PC(20:3(8Z,11Z,14Z)/20:4(6E,8Z,11Z,14Z)+=O(5)); PC(20:3(8Z,11Z,14Z)/20:4(6E,8Z,11Z,14Z)-OH(5S)); PC(20:3(8Z,11Z,14Z)/20:4(6Z,8E,10E,14Z)-2OH(5S,12R)); PC(20:3(8Z,11Z,14Z)/20:4(7E,9E,11Z,13E)-3OH(5S,6R,15S)); PC(20:3(8Z,11Z,14Z)/20:4(8Z,11Z,14Z,17Z)-2OH(5S,6R)); PC(20:3(8Z,11Z,14Z)/20:5(5Z,8Z,10E,14Z,17Z)-OH(12)); PC(20:3(8Z,11Z,14Z)/20:5(5Z,8Z,11Z,14Z,16E)-OH(18)); PC(20:3(8Z,11Z,14Z)/20:5(5Z,8Z,11Z,14Z,16E)-OH(18R)); PC(20:3(8Z,11Z,14Z)/20:5(6E,8Z,11Z,14Z,17Z)-OH(5)); PC(20:3(8Z,11Z,14Z)/20:5(7Z,9Z,11E,13E,17Z)-3OH(5,6,15)); PC(20:3(8Z,11Z,14Z)/22:5(4Z,7Z,10Z,13Z,19Z)-O(16,17)); PC(20:3(8Z,11Z,14Z)/22:6(4Z,7Z,10Z,12E,16Z,19Z)-OH(14)); PC(20:3(8Z,11Z,14Z)/22:6(4Z,7Z,10Z,13E,15E,19Z)-OH(17)); PC(20:3(8Z,11Z,14Z)/22:6(4Z,7Z,11E,13Z,15E,19Z)-2OH(10S,17)); PC(20:3(8Z,11Z,14Z)/22:6(4Z,8Z,10Z,13Z,16Z,19Z)-OH(7)); PC(20:3(8Z,11Z,14Z)/22:6(5Z,7Z,10Z,13Z,16Z,19Z)-OH(4)); PC(20:3(8Z,11Z,14Z)/22:6(5Z,8E,10Z,13Z,15E,19Z)-2OH(7S, 17S)); PC(20:3(8Z,11Z,14Z)/5-iso PGF2VI); PC(20:3(8Z,11Z,14Z)/6 keto-PGF1alpha); PC(20:3(8Z,11Z,14Z)/LTE4); PC(20:3(8Z,11Z,14Z)/PGD1); PC(20:3(8Z,11Z,14Z)/PGD2); PC(20:3(8Z,11Z,14Z)/PGE1); PC(20:3(8Z,11Z,14Z)/PGE2); PC(20:3(8Z,11Z,14Z)/PGF1alpha); PC(20:3(8Z,11Z,14Z)/PGF2alpha); PC(20:3(8Z,11Z,14Z)/PGJ2); PC(20:3(8Z,11Z,14Z)/TXB2); PC(20:4(5E,8Z,12Z,14Z)-OH(11R)/14:0); PC(20:4(5E,8Z,12Z,14Z)-OH(11R)/14:1(9Z)); PC(20:4(5E,8Z,12Z,14Z)-OH(11R)/15:0); PC(20:4(5E,8Z,12Z,14Z)-OH(11R)/16:0); PC(20:4(5E,8Z,12Z,14Z)-OH(11R)/16:1(9Z)); PC(20:4(5E,8Z,12Z,14Z)-OH(11R)/17:0); PC(20:4(5E,8Z,12Z,14Z)-OH(11R)/18:0); PC(20:4(5E,8Z,12Z,14Z)-OH(11R)/18:1(11Z)); PC(20:4(5E,8Z,12Z,14Z)-OH(11R)/18:1(9Z)); PC(20:4(5E,8Z,12Z,14Z)-OH(11R)/18:2(9Z,12Z)); PC(20:4(5E,8Z,12Z,14Z)-OH(11R)/18:3(6Z,9Z,12Z)); PC(20:4(5E,8Z,12Z,14Z)-OH(11R)/18:3(9Z,12Z,15Z)); PC(20:4(5E,8Z,12Z,14Z)-OH(11R)/18:4(6Z,9Z,12Z,15Z)); PC(20:4(5E,8Z,12Z,14Z)-OH(11R)/20:0); PC(20:4(5E,8Z,12Z,14Z)-OH(11R)/20:1(11Z)); PC(20:4(5E,8Z,12Z,14Z)-OH(11R)/20:2(11Z,14Z)); PC(20:4(5E,8Z,12Z,14Z)-OH(11R)/20:3(5Z,8Z,11Z)); PC(20:4(5E,8Z,12Z,14Z)-OH(11R)/20:3(8Z,11Z,14Z)); PC(20:4(5E,8Z,12Z,14Z)-OH(11R)/20:4(5Z,8Z,11Z,14Z)); PC(20:4(5E,8Z,12Z,14Z)-OH(11R)/20:4(8Z,11Z,14Z,17Z)); PC(20:4(5E,8Z,12Z,14Z)-OH(11R)/20:5(5Z,8Z,11Z,14Z,17Z)); PC(20:4(5E,8Z,12Z,14Z)-OH(11R)/22:0); PC(20:4(5E,8Z,12Z,14Z)-OH(11R)/22:1(13Z)); PC(20:4(5E,8Z,12Z,14Z)-OH(11R)/22:2(13Z,16Z)); PC(20:4(5E,8Z,12Z,14Z)-OH(11R)/22:3(10Z,13Z,16Z)); PC(20:4(5E,8Z,12Z,14Z)-OH(11R)/22:4(7Z,10Z,13Z,16Z)); PC(20:4(5E,8Z,12Z,14Z)-OH(11R)/22:5(4Z,7Z,10Z,13Z,16Z)); PC(20:4(5E,8Z,12Z,14Z)-OH(11R)/22:5(7Z,10Z,13Z,16Z,19Z)); PC(20:4(5E,8Z,12Z,14Z)-OH(11R)/22:6(4Z,7Z,10Z,13Z,16Z,19Z)); PC(20:4(5E,8Z,12Z,14Z)-OH(11R)/24:0); PC(20:4(5E,8Z,12Z,14Z)-OH(11R)/24:1(15Z)); PC(20:4(5E,8Z,12Z,14Z)-OH(11R)/2:0); PC(20:4(5E,8Z,12Z,14Z)-OH(11R)/DiMe(11,3)); PC(20:4(5E,8Z,12Z,14Z)-OH(11R)/DiMe(11,5)); PC(20:4(5E,8Z,12Z,14Z)-OH(11R)/DiMe(13,5)); PC(20:4(5E,8Z,12Z,14Z)-OH(11R)/DiMe(9,3)); PC(20:4(5E,8Z,12Z,14Z)-OH(11R)/DiMe(9,5)); PC(20:4(5E,8Z,12Z,14Z)-OH(11R)/P-16:0); PC(20:4(5E,8Z,12Z,14Z)-OH(11R)/P-18:0)

Protein: D-beta-hydroxybutyrate dehydrogenase, mitochondrial (gene BDH1, UniProt Q02338, HMDBP00540, locus 3q29); also called 3-hydroxybutyrate dehydrogenase, BDH (part 4 of 10)